Chloroalkane and chloroalkene degradation in Chlamydia trachomatis L2c
Subsystem of 887712.6 (emmamglass/PATHGENN), a genome-scale metabolic model of Chlamydia trachomatis L2c. It holds 3 reactions and 1 gene.
The model file names no subsystems; reactions are grouped by the subsystem or pathway that their identifiers have in BiGG, VMH, KEGG or MetaCyc, so a group may be only a fragment of its pathway.
The model names genes by KEGG entries, such as dia:Dtpsy_1592. These are probably homologs, not this organism's own genes.

- cis-1,3-Dichloropropene + H2O ⇌ cis-3-Chloro-2-propene-1-ol + H+ + Cl- in the cytosol. cis-1,3-Dichloropropene chlorohydrolase (EC 3.8.1.5), encoded by dia:Dtpsy_1592.
- Dutch liquid + H2O ⇌ 2-Chloroethanol + H+ + Cl- in the cytosol. 1,2-Dichloroethane halidohydrolase (EC 3.8.1.5), encoded by dia:Dtpsy_1592.
- trans-1,3-Dichloropropene + H2O ⇌ trans-3-Chloro-2-propene-1-ol + H+ + Cl- in the cytosol. trans-1,3-Dichloropropene chlorohydrolase (EC 3.8.1.5), encoded by dia:Dtpsy_1592.